One subsystem of Desulfovibrio desulfuricans G20 SEED model (ModelSEED/ProjectNotebooks), a genome-scale metabolic model of Desulfovibrio desulfuricans: 4 reactions and 4 genes.

reaction | equation | compartment | EC | gene rule | PMID
ATP:L-aspartate 4-phosphotransferase | ATP + L-Aspartate + H+ <-> ADP + 4-Phospho-L-aspartate | cytosol | 2.7.2.4 | peg.2330 | -
L-Aspartate-4-semialdehyde:NADP+ oxidoreductase (phosphorylating) | NADPH + 4-Phospho-L-aspartate -> NADP + Phosphate + L-Aspartate4-semialdehyde | cytosol | 1.2.1.11 | peg.1044 | -
L-Homoserine:NAD+ oxidoreductase | NAD + L-Homoserine <-> NADH + H+ + L-Aspartate4-semialdehyde | cytosol | 1.1.1.3 | peg.3138 | -
O-Phospho-L-homoserine phospho-lyase (adding water) | H2O + O-Phospho-L-homoserine -> Phosphate + H+ + L-Threonine | cytosol | 4.2.3.1 | peg.827 | -

Subsystem: Threonine and Homoserine Biosynthesis